KBase model GCF_000016765.1: Streptomycin biosynthesis
Organism: Rhizorhabdus wittichii RW1
7 reactions and 10 genes.
The model file names no subsystems; reactions are grouped by the subsystem or pathway that their identifiers have in BiGG, VMH, KEGG or MetaCyc, so a group may be only a fragment of its pathway.

reaction | equation | compartment | EC | gene rule | PMID
dTTP:alpha-D-glucose-1-phosphate thymidylyltransferase | Glucose-1-phosphate + TTP <-> PPi + dTDPglucose | cytosol | 2.7.7.24 | SWIT_RS20335 | -
dTDPglucose 4,6-hydro-lyase | dTDPglucose -> H2O + dTDP-4-oxo-6-deoxy-D-glucose | cytosol | 4.2.1.46 | SWIT_RS20325 | -
dTDP-4-dehydro-6-deoxy-D-glucose 3,5-epimerase | dTDP-4-oxo-6-deoxy-D-glucose <-> dTDP-4-oxo-L-rhamnose | cytosol | 5.1.3.13 | SWIT_RS20320 and SWIT_RS22935 | -
dTDP-6-deoxy-L-mannose:NADP+ 4-oxidoreductase | NADP + dTDP-rhamnose <-> NADPH + H+ + dTDP-4-oxo-L-rhamnose | cytosol | 1.1.1.133 | SWIT_RS20330 and SWIT_RS12345 | -
1D-myo-Inositol 3-phosphate phosphohydrolase | H2O + Inositol 3-phosphate -> Phosphate + L-Inositol | cytosol | 3.1.3.25 | SWIT_RS13585 and SWIT_RS15080 | -
myo-Inositol:NAD+ 2-oxidoreductase | NAD + L-Inositol <-> NADH + H+ + 2-Inosose | cytosol | 1.1.1.18 | SWIT_RS09515 | -
ATP:D-glucose 6-phosphotransferase | ATP + D-Glucose <-> ADP + H+ + D-glucose-6-phosphate | cytosol | 2.7.1.1, 2.7.1.2 | SWIT_RS08215 | -

Genes: SWIT_RS20320, SWIT_RS22935, SWIT_RS20325, SWIT_RS09515, SWIT_RS20335, SWIT_RS13585, SWIT_RS15080, SWIT_RS08215, SWIT_RS20330, SWIT_RS12345